Terpenoid backbone biosynthesis in Parageobacillus thermoglucosidasius
Subsystem of Parageobacillus thermoglucosidasius NCIMB 11955 genome-scale model (biosustain/p-thermo), a genome-scale metabolic model of Parageobacillus thermoglucosidasius. It holds 9 reactions and 8 genes.
The model file names no subsystems; reactions are grouped by the subsystem or pathway that their identifiers have in BiGG, VMH, KEGG or MetaCyc, so a group may be only a fragment of its pathway.

reaction | equation | compartment | EC | gene rule | PMID
HMGL: (S)-3-hydroxy-3-methylglutaryl-CoA acetoacetate-lyase (acetyl-CoA-forming) | (S)-3-Hydroxy-3-methylglutaryl-CoA => Acetoacetate + Acetyl-CoA + H+ | cytosol | 4.1.3.4 | RTMO03337 | -
MECDPOR: (E)-4-hydroxy-3-methylbut-2-en-1-yl-diphosphate:oxidized ferredoxin oxidoreductase (hydrating) | 2-C-Methyl-D-erythritol + 2 Reduced + 2 H+ => 2 Oxidized + 1-Hydroxy-2-methyl-2-butenyl + H2O | cytosol | 1.17.7.1 | RTMO00097 | -
IPDPOR: isopentenyl-diphosphate:NAD(P)+ oxidoreductase | 1-Hydroxy-2-methyl-2-butenyl + H+ + NADPH => H2O + Isopentenyl + NADP+ | cytosol | 1.17.7.4 | RTMO00109 | -
PPTT: Hexaprenyl synthase | Isopentenyl + all-trans-Pentaprenyl => H+ + all-trans-Hexaprenyl + Pyrophosphate | cytosol | 2.5.1.- | RTMO00808 or RTMO00417 | -
FRDPPT: (2E,6E)-farnesyl-diphosphate:isopentenyl-diphosphate cistransferase (adding 8 isopentenyl units) | trans,trans-Farnesyl + 8 Isopentenyl => Undecaprenyldiphosphate + 8 H+ + 8 Pyrophosphate | cytosol | 2.5.1.31 | RTMO04553 | -
GGTT: geranylgeranyl-diphosphate:isopentenyl-diphosphate transtransferase | Geranylgeranyl + Isopentenyl => H+ + all-trans-Pentaprenyl + Pyrophosphate | cytosol | 2.5.1.81 | RTMO00417 or RTMO00808 | -
FRDPTT: (2E,6E)-farnesyl-diphosphate:isopentenyl-diphosphate farnesyltranstransferase (adding 4 isopentenyl units) | trans,trans-Farnesyl + 4 Isopentenyl => 4 H+ + all-trans-Heptaprenyl + 4 Pyrophosphate | cytosol | 2.5.1.30 | RTMO04293 or RTMO02389 | -
H2MB4POR: dimethyallyl diphosphate:NADP+ oxidoreductase | 1-Hydroxy-2-methyl-2-butenyl + H+ + NADPH => Dimethylallyl + H2O + NADP+ | cytosol | 1.17.1.2 | RTMO00109 | -
IPPPNADHOR: isopentenyl-diphosphate:NAD+ oxidoreductase | 1-Hydroxy-2-methyl-2-butenyl + H+ + NADH => H2O + Isopentenyl + NAD+ | cytosol | 1.17.1.2 | RTMO00109 | -